One subsystem of iAK692_autotrophy.xml (MEWorkbench/biocomponents), a genome-scale metabolic model of an organism or community that the file does not name: 2 reactions.

1. D-fructose transport via diffusion (extracellular to periplasm)
   D-fructose [cytosol] ⇌ D-fructose [extra_organism] Closed in the default model.

Boundary reactions, extra_organism, closed by default: D-fructose.

Subsystem: D-Fructose exchange